Pathway: Bacterial secretion system - Nitratidesulfovibrio vulgaris RCH1
KEGG pathway dvg03070
Organism: Nitratidesulfovibrio vulgaris RCH1 (Prokaryotes > Bacteria > Thermodesulfobacteriota > Nitratidesulfovibrio)
Genes are placed on KEGG's reference pathway by orthology. The organism may not use every step.
Class: Environmental Information Processing > Membrane transport

## Genes
* Deval_2861: outer membrane efflux protein [K12340]
* Deval_3214: type III secretion system needle protein [K03221]
* Deval_3221: type III secretion YscO fmaily protein [K04056]
* Deval_3211: type III secretion outer membrane pore, YscC/HrcC family [K03219]
* Deval_3204: type III secretion regulator YopN/LcrE/InvE/MxiC [K04058]
* Deval_3217: type III secretion apparatus lipoprotein, YscJ/HrcJ family [K03222]
* Deval_3224: Yop virulence translocation R [K03226]
* Deval_3199: type III secretion protein, HrpO family [K03227]
* Deval_3198: type III secretion protein SpaR/YscT/HrcT [K03228]
* Deval_3197: type III secretion protein, YscU/HrpY family [K03229]
* Deval_3200: type III secretion protein, HrcV family [K03230]
* Deval_3220: type III secretion apparatus H+-transporting two-sector ATPase [K03224; EC 7.4.2.8]
* Deval_3223: type III secretion system apparatus protein YscQ/HrcQ [K03225]
* Deval_3219: type III secretion apparatus protein, HrpE/YscL family [K03223]
* Deval_1484: protein-export membrane protein SecD [K03072]
* Deval_1485: protein-export membrane protein SecF [K03074]
* Deval_2698: preprotein translocase, SecE subunit [K03073]
* Deval_1616: preprotein translocase, SecG subunit [K03075]
* Deval_1218: preprotein translocase, SecY subunit [K03076]
* Deval_1483: preprotein translocase, YajC subunit [K03210]
* Deval_0995: membrane protein insertase, YidC/Oxa1 family [K03217]
* Deval_0757: preprotein translocase, SecA subunit [K03070; EC 7.4.2.8]
* Deval_2827: signal recognition particle-docking protein FtsY [K03110]
* Deval_0772: signal recognition particle protein [K03106; EC 3.6.5.4]
* Deval_2265: sec-independent translocation protein mttA/Hcf106 [K03116]
* Deval_1262: twin-arginine translocation protein, TatA/E family subunit [K03116]
* Deval_0961: twin-arginine translocation protein, TatB subunit [K03117]
* Deval_0960: Sec-independent protein translocase, TatC subunit [K03118]
